Drug metabolism in Escherichia coli 199900 1
Subsystem of AGORA2 Escherichia coli 199900 1, a genome-scale metabolic model of Escherichia coli 199900 1, version 2.01. It holds 185 reactions and 4 genes.

reaction | equation | compartment | EC | gene rule | PMID
1-hydroxy S-ibuprofen beta-glucuronidase | 1-hydroxy S-ibuprofen-glucuronide + H2O => 1-hydroxy S-ibuprofen + D-glucuronate + H+ | cytosol | - | 1116130.3.2104_56.peg | -
1-OH-midazolam-glucuronide beta-glucuronidase | 1-OH-midazolam-glucuronide + H2O => 1-OH-midazolam + D-glucuronate | cytosol | - | 1116130.3.2104_56.peg | -
2-hydroxy-atorvastatin-acyl-glucuronide beta-glucuronidase | 2-hydroxy-atorvastatin-acyl-glucuronide + H2O => 2-hydroxy-atorvastatin-acid / ortho-hydroxy-atorvastatin acid + D-glucuronate + H+ | cytosol | - | 1116130.3.2104_56.peg | -
2-hydroxy-atorvastatin-lactone-glucuronide beta-glucuronidase | 2-hydroxy-atorvastatin-lactone-glucuronide + H2O => 2-hydroxy-atorvastatin-lactone / ortho-hydroxy-atorvastatin lactone + D-glucuronate | cytosol | - | 1116130.3.2104_56.peg | -
2-hydroxy-S-ibuprofen beta-glucuronidase | 2-hydroxy S-ibuprofen-glucuronide + H2O => 2-hydroxy-S-ibuprofen + D-glucuronate + H+ | cytosol | - | 1116130.3.2104_56.peg | -
2-Hydroxy Carbamazepine Glucuronide beta-glucuronidase | 2-Hydroxy Carbamazepine Glucuronide + H2O => 2-Hydroxycarbamazepine + D-glucuronate | cytosol | - | 1116130.3.2104_56.peg | -
2-Hydroxymetronidazole Glucuronide beta-glucuronidase | 2-Hydroxymetronidazole Glucuronide + H2O => 2-Hydroxymetronidazole + D-glucuronate | cytosol | - | 1116130.3.2104_56.peg | -
3-hydroxy S-ibuprofen beta-glucuronidase | 3-hydroxy S-ibuprofen-glucuronide + H2O => 3-hydroxy S-ibuprofen + D-glucuronate + H+ | cytosol | - | 1116130.3.2104_56.peg | -
3-Hydroxy Carbamazepine Glucuronide beta-glucuronidase | 3-Hydroxy Carbamazepine Glucuronide + H2O => 3-Hydroxycarbamazepine + D-glucuronate | cytosol | - | 1116130.3.2104_56.peg | -
3-Hydroxydesloratadine Glucuronide beta-glucuronidase | 3-Hydroxydesloratadine Glucuronide + H2O => 3-Hydroxydesloratadine + D-glucuronate | cytosol | - | 1116130.3.2104_56.peg | -
3-Hydroxy N-Desethylamiodarone Glucuronide (3-Hydroxy_MDEA_Glc) (M15) beta-glucuronidase | 3-Hydroxy N-Desethylamiodarone Glucuronide (3-Hydroxy_MDEA_Glc) (M15) + H2O => 3-Hydroxy N-Desethylamiodarone (3-Hydroxy_MDEA) (M8) + D-glucuronate | cytosol | - | 1116130.3.2104_56.peg | -
3-Hydroxymorphinan O-Glucuronide beta-glucuronidase | 3-Hydroxymorphinan O-Glucuronide + H2O => 3-Hydroxymorphinan + D-glucuronate | cytosol | - | 1116130.3.2104_56.peg | -
4-Dehydroxytempol 1-O-Glucuronide beta-glucuronidase | 4-Dehydroxytempol 1-O-Glucuronide + H2O => 4-Dehydroxytempol + D-glucuronate + H+ | cytosol | - | 1116130.3.2104_56.peg | -
4-OH-midazolam-glucuronide beta-glucuronidase | 4-OH-midazolam-glucuronide + H2O => 4-OH-midazolam + D-glucuronate | cytosol | - | 1116130.3.2104_56.peg | -
4-Hydroxydiclofenac Glucuronide beta-glucuronidase | 4-Hydroxydiclofenac Glucuronide + H2O => 4-Hydroxydiclofenac + D-glucuronate + H+ | cytosol | - | 1116130.3.2104_56.peg | -
4-Hydroxybenzyl Ketoprofen Glucuronide beta-glucuronidase | 4-Hydroxybenzyl Ketoprofen Glucuronide + H2O => 4-Hydroxybenzyl Ketoprofen + D-glucuronate + H+ | cytosol | - | 1116130.3.2104_56.peg | -
4-Hydroxy Levamisole Glucuronide beta-glucuronidase | 4-Hydroxy Levamisole Glucuronide + H2O => 4-Hydroxy Levamisole (M1) + D-glucuronate | cytosol | - | 1116130.3.2104_56.peg | -
4-Hydroxymethamphetamine Glucuronide beta-glucuronidase | 4-Hydroxymethamphetamine Glucuronide + H2O => 4-Hydroxymethamphetamine + D-glucuronate + H+ | cytosol | - | 1116130.3.2104_56.peg | -
4-Hydroxypropranolol Glucuronide beta-glucuronidase | 4-Hydroxypropranolol Glucuronide + H2O => 4-Hydroxypropanolol + D-glucuronate | cytosol | - | 1116130.3.2104_56.peg | -
4-Hydroxy Triazolam Glucuronide beta-glucuronidase | 4-Hydroxy Triazolam Glucuronide + H2O => 4-Hydroxytriazolam + D-glucuronate | cytosol | - | 1116130.3.2104_56.peg | -
4-Hydroxyvoriconazole Glucuronide beta-glucuronidase | 4-Hydroxyvoriconazole Glucuronide + H2O => 4-Hydroxyvoriconazole + D-glucuronate + H+ | cytosol | - | 1116130.3.2104_56.peg | -
Dihydrouracil Dehydrogenase (NADP) (5,6-dihydro-fluorouracil) | 5,6-Dihydro-5-fluorouracil + NADP+ <=> 5-Fluorouracil + H+ + NADPH | cytosol | - | 1116130.3.2639_36.peg | -
5-hydroxy-fluvastatin-glucuronide beta-glucuronidase | 5-hydroxy-fluvastatin-glucuronide + H2O => 5-hydroxy-fluvastatin + D-glucuronate | cytosol | - | 1116130.3.2104_56.peg | -
5-Hydroxy-Sulfapyridine-O-Glucuronide beta-glucuronidase | 5-Hydroxy-Sulfapyridine-O-Glucuronide + H2O => 5-Hydroxy-Sulfapyridine + D-glucuronate + H+ | cytosol | - | 1116130.3.2104_56.peg | -
6-beta-OH-gliclazide-glucuronide beta-glucuronidase | 6-beta-OH-gliclazide-glucuronide + H2O => 6-beta-OH-gliclazide + D-glucuronate | cytosol | - | 1116130.3.2104_56.peg | -
6-hydroxy-fluvastatin-glucuronide beta-glucuronidase | 6-hydroxy-fluvastatin-glucuronide + H2O => 6-hydroxy-fluvastatin + D-glucuronate | cytosol | - | 1116130.3.2104_56.peg | -
7-beta-OH-gliclazide beta-glucuronidase | 7-beta-OH-gliclazide-glucuronide + H2O => 7-beta-OH-gliclazide + D-glucuronate | cytosol | - | 1116130.3.2104_56.peg | -
7-hydroxy-Efavirenz Glucuronide beta-glucuronidase | 7-hydroxy-Efavirenz Glucuronide + H2O => 7-hydroxy-Efavirenz + D-glucuronate + H+ | cytosol | - | 1116130.3.2104_56.peg | -
8 14-Dihydroxyefavirenz Glucuronide beta-glucuronidase | 8,14-Dihydroxyefavirenz Glucuronide + H2O => 8,14-Dihydroxyefavirenz + D-glucuronate + H+ | cytosol | - | 1116130.3.2104_56.peg | -
8-hydroxy-Efavirenz Glucuronide beta-glucuronidase | 8-hydroxy-Efavirenz Glucuronide + H2O => 8-hydroxy-Efavirenz + D-glucuronate + H+ | cytosol | - | 1116130.3.2104_56.peg | -
5-aminosalicylic acid acetylation | 5-Aminosalicylic Acid (Mesalamine) + Acetyl-CoA => N-Acetyl-5-Aminosalicylic Acid + CoA | cytosol | - | 1116130.3.1944_48.peg | -
Acetaminophen glucuronide beta-glucuronidase | Acetaminophen glucuronide + H2O => acetaminophen/ paracetamol + D-glucuronate | cytosol | - | 1116130.3.2104_56.peg | -
Acetaminophen Glucuronide beta-glucuronidase | Acetaminophen Glucuronide + H2O => acetaminophen/ paracetamol + D-glucuronate | cytosol | - | 1116130.3.2104_56.peg | -
Acetyl 4-Aminobenzoylglycine Glucuronide beta-glucuronidase | Acetyl 4-Aminobenzoylglycine Glucuronide + H2O => Acetyl 4-Aminobenzoylglycine + D-glucuronate | cytosol | - | 1116130.3.2104_56.peg | -
Glycerone Phosphate Phosphohydrolase (Fostamatinib), periplasmatic | O2 [periplasm] + R788 (Fostamatinib) [periplasm] => CO2 [periplasm] + H+ [cytosol] + phosphate [cytosol] + R406 [periplasm] | several | - | - | -
4-Hydroxyalprazolam Glucuronide beta-glucuronidase | 4-Hydroxyalprazolam Glucuronide + H2O => 4-Hydroxyalprazolam + D-glucuronate | cytosol | - | 1116130.3.2104_56.peg | -
Alpha-Hydroxyalprazolam Glucuronide beta-glucuronidase | Alpha-Hydroxyalprazolam Glucuronide + H2O => Alpha-Hydroxyalprazolam + D-glucuronate | cytosol | - | 1116130.3.2104_56.peg | -
Desmethylalfentanil Glucuronide (AM14 Glucuronide) beta-glucuronidase | Desmethylalfentanil Glucuronide (AM14 Glucuronide) + H2O => Desmethylalfentanil (AM14) + D-glucuronate + H+ | cytosol | - | 1116130.3.2104_56.peg | -
AM1c-glucuronide (cyclosporine) beta-glucuronidase | AM1c-glucuronide (cyclosporine) + H2O => AM1c (cyclosporine) + D-glucuronate | cytosol | - | 1116130.3.2104_56.peg | -
N-(4-Hydroxyphenyl)Propanamide Glucuronide (AM5 Glucuronide) beta-glucuronidase | N-(4-Hydroxyphenyl)Propanamide Glucuronide (AM5 Glucuronide) + H2O => N-(4-Hydroxyphenyl)Propanamide (AM5) + D-glucuronate + H+ | cytosol | - | 1116130.3.2104_56.peg | -
Desmethylnoralfentanil Glucuronide (AM6 Glucuronide) beta-glucuronidase | Desmethylnoralfentanil Glucuronide (AM6 Glucuronide) + H2O => Desmethylnoralfentanil (AM6) + D-glucuronate + H+ | cytosol | - | 1116130.3.2104_56.peg | -
Carboxylamiodarone Glucuronide (M19) beta-glucuronidase | Carboxylamiodarone Glucuronide (M19) + H2O => Carboxylamiodarone (M12) + D-glucuronate + H+ | cytosol | - | 1116130.3.2104_56.peg | -
Amiodarone Glucuronide (M16) beta-glucuronidase | Amiodarone Glucuronide (M16) + H2O => Amiodarone + D-glucuronate + H+ | cytosol | - | 1116130.3.2104_56.peg | -
Amantadine M6 Glucuronide beta-glucuronidase | Amantadine M6 Glucuronide + H2O => Oxidation Product Of M3 M6 + D-glucuronate | cytosol | - | 1116130.3.2104_56.peg | -
4-Aminobenzoylglycine Glucuronide beta-glucuronidase | 4-Aminobenzoylglycine Glucuronide + H2O => 4-Aminobenzoylglycine + D-glucuronate | cytosol | - | 1116130.3.2104_56.peg | -
atorvastatin-acyl-glucuronide / G2 beta-glucuronidase | atorvastatin-acyl-glucuronide / G2 => atorvastatin-lactone + D-glucuronate | cytosol | - | 1116130.3.2104_56.peg | -
atorvastatin-ether-glucuronide -G1 beta-glucuronidase | atorvastatin-ether-glucuronide -G1 + 2 H2O => atorvastatin-acid + 2 D-glucuronate | cytosol | - | 1116130.3.2104_56.peg | -
atorvastatin-lactone-ether-glucuronide / G3 beta-glucuronidase | atorvastatin-lactone-ether-glucuronide / G3 + H2O => atorvastatin-lactone + D-glucuronate | cytosol | - | 1116130.3.2104_56.peg | -
Bis-(P-Hydroxy-Phenyl)-Pyridyl-2-Methane Glucuronide beta-glucuronidase | Bis-(P-Hydroxy-Phenyl)-Pyridyl-2-Methane Glucuronide + H2O => (Bis-(P-Hydroxyphenyl)-Pyridyl-2-Methane + D-glucuronate + H+ | cytosol | - | 1116130.3.2104_56.peg | -
BILR M10 beta-glucuronidase | BILR M10 + H2O => BILR 355 + D-glucuronate + H+ | cytosol | - | 1116130.3.2104_56.peg | -
BILR M12 beta-glucuronidase | BILR M12 + H2O => BILR M7 + D-glucuronate + H+ | cytosol | - | 1116130.3.2104_56.peg | -
BILR M15 beta-glucuronidase | BILR M15 + H2O => BILR M14 + D-glucuronate + H+ | cytosol | - | 1116130.3.2104_56.peg | -
BILR M16 beta-glucuronidase | BILR M16 + H2O => BILR 355 + D-glucuronate + H+ | cytosol | - | 1116130.3.2104_56.peg | -
Bosentan Glucuronide beta-glucuronidase | Bosentan Glucuronide + H2O => Bosentan + D-glucuronate + H+ | cytosol | - | 1116130.3.2104_56.peg | -
Benzoic Acid Glucuronide beta-glucuronidase | Benzoic Acid Glucuronide + H2O => benzoate + D-glucuronate + H+ | cytosol | - | 1116130.3.2104_56.peg | -
Chloramphenicol Microbiota nitroreduction, periplasmatic | Chloramphenicol [periplasm] + H+ [cytosol] + NADPH [cytosol] <=> H2O [cytosol] + NADP+ [cytosol] + Nitrosochloramphenicol [periplasm] | several | - | - | -
S-carboxy ibuprofen beta-glucuronidase | S-carboxy ibuprofen glucuronide + H2O => S-carboxy ibuprofen + D-glucuronate + H+ | cytosol | - | 1116130.3.2104_56.peg | -
Carbamazepine Glucuronide beta-glucuronidase | Carbamazepine Glucuronide + H2O => Carbamazepine + D-glucuronate | cytosol | - | 1116130.3.2104_56.peg | -
Cytochrome Cbb3 oxidase (Ubiquinol), periplasmatic | 4 H+ [cytosol] + 0.5 O2 [cytosol] + Ubiquinol-8 [cytosol] => H2O [cytosol] + 4 H+ [periplasm] + Ubiquinone-8 [cytosol] | several | - | - | -
CD6168 Glucuronide beta-glucuronidase | CD6168 Glucuronide + H2O => CD6168 + D-glucuronate + 2 H+ | cytosol | - | 1116130.3.2104_56.peg | -
Chloramphenicol 3-Glucuronide beta-glucuronidase | Chloramphenicol 3-Glucuronide + H2O => Chloramphenicol + D-glucuronate | cytosol | - | 1116130.3.2104_56.peg | -
Carboxycelecoxib Glucuronide beta-glucuronidase | Carboxycelecoxib Glucuronide + H2O => Carboxycelecoxib + D-glucuronate + H+ | cytosol | - | 1116130.3.2104_56.peg | -
Celecoxib Glucuronide beta-glucuronidase | Celecoxib Glucuronide + H2O => Celecoxib + D-glucuronate | cytosol | - | 1116130.3.2104_56.peg | -
Clopidogrel Acyl-Beta-D-Glucuronide beta-glucuronidase | Clopidogrel Acyl-Beta-D-Glucuronide + H2O => Clopidogrel Carboxylic Acid + D-glucuronate | cytosol | - | 1116130.3.2104_56.peg | -
cerivastatin-M1-glucuronide beta-glucuronidase | cerivastatin-M1-glucuronide + H2O => cerivastatin-M1 + D-glucuronate | cytosol | - | 1116130.3.2104_56.peg | -
cerivastatin-M23-glucuronide beta-glucuronidase | cerivastatin-M23-glucuronide + H2O => cerivastatin-M23 + D-glucuronate | cytosol | - | 1116130.3.2104_56.peg | -
Clonazepam Microbiota nitroreduction, periplasmatic | Clonazepam [periplasm] + 3 H+ [cytosol] + 3 NADPH [cytosol] <=> 7-Aminoclonazepam [periplasm] + 2 H2O [cytosol] + 3 NADP+ [cytosol] | several | - | - | -
Deaminated Amiodarone Glucuronide (M14) beta-glucuronidase | Deaminated Amiodarone Glucuronide (M14) + H2O => Deaminated Amiodarone (M5) + D-glucuronate | cytosol | - | 1116130.3.2104_56.peg | -
Diclofenac Acyl Glucuronide beta-glucuronidase | Diclofenac Acyl Glucuronide + H2O => Diclofenac + D-glucuronate + H+ | cytosol | - | 1116130.3.2104_56.peg | -
Di-N-Desethylamiodarone Glucuronide Conjugate (DDEA_Glc) beta-glucuronidase | Di-N-Desethylamiodarone Glucuronide Conjugate (DDEA_Glc) + H2O => Di-N-Desethylamiodarone (DDEA) + D-glucuronate | cytosol | - | 1116130.3.2104_56.peg | -
Desmethylastemozole Glucuronide beta-glucuronidase | Desmethylastemozole Glucuronide + H2O => Desmethylastemizole + D-glucuronate | cytosol | - | 1116130.3.2104_56.peg | -
Digoxin 16-Glucuronide beta-glucuronidase | Digoxin 16-Glucuronide + H2O => Digoxin + D-glucuronate + H+ | cytosol | - | 1116130.3.2104_56.peg | -
Deleobuvir Glucuronide beta-glucuronidase | Deleobuvir Glucuronide + H2O => Deleobuvir + D-glucuronate + 2 H+ | cytosol | - | 1116130.3.2104_56.peg | -
Donepezil Metabolite M11 beta-glucuronidase | Donepezil Metabolite M11 + H2O => 6-O-Desmethyldonepezil + D-glucuronate | cytosol | - | 1116130.3.2104_56.peg | -
Donepezil Metabolite M12 beta-glucuronidase | Donepezil Metabolite M12 + H2O => 5-O-Desmethyl Donepezil + D-glucuronate | cytosol | - | 1116130.3.2104_56.peg | -
Donepezil Metabolite M13 beta-glucuronidase | Donepezil Metabolite M13 + H2O => Donepezil Metabolite M9 + D-glucuronate | cytosol | - | 1116130.3.2104_56.peg | -
Donepezil Metabolite M14 beta-glucuronidase | Donepezil Metabolite M14 + H2O => Donepezil Metabolite M9 + D-glucuronate | cytosol | - | 1116130.3.2104_56.peg | -
Etravarine Dihydroxylated Glucuronide beta-glucuronidase | Etravarine Dihydroxylated Glucuronide + H2O => Etravarine Dihydroxylated (M4, M5, M6) + D-glucuronate + H+ | cytosol | - | 1116130.3.2104_56.peg | -
Dihydroxyvoriconazole Glucuronide beta-glucuronidase | Dihydroxyvoriconazole Glucuronide + H2O => Dihydroxyvoriconazole + D-glucuronate + H+ | cytosol | - | 1116130.3.2104_56.peg | -
Dextrorphan O-Glucuronide beta-glucuronidase | Dextrorphan O-Glucuronide + H2O => Dextrorphan + D-glucuronate + H+ | cytosol | - | 1116130.3.2104_56.peg | -
Efavirenz Glucuronide beta-glucuronidase | Efavirenz Glucuronide + H2O => Efavirenz + D-glucuronate + H+ | cytosol | - | 1116130.3.2104_56.peg | -
Eltrombopag Glucuronide (M2) beta-glucuronidase | Eltrombopag Glucuronide (M2) + H2O => Eltrombopag + D-glucuronate + H+ | cytosol | - | 1116130.3.2104_56.peg | -
Eltrombopag M4 (Glucuronide Conjugate) beta-glucuronidase | Eltrombopag M4 (Glucuronide Conjugate) + H2O => D-glucuronate + H+ + Sb_Y (Intermediate Of M4) | cytosol | - | 1116130.3.2104_56.peg | -
Estradiol-17-glucuronide beta-glucuronidase | 17beta-estradiol 3-glucosiduronic acid + H2O => Estradiol c + D-glucuronate + H+ | cytosol | - | 1116130.3.2104_56.peg | -
Estriol-16-glucuronide beta-glucuronidase | 16-Glucuronide-estriol + H2O => Estriol c + D-glucuronate + H+ | cytosol | - | 1116130.3.2104_56.peg | -
Estrone-3-glucuronide beta-glucuronidase | estrone 3-glucosiduronic acid + H2O => Estrone cytosol + D-glucuronate + H+ | cytosol | - | 1116130.3.2104_56.peg | -
Ezetimibe Glucuronide beta-glucuronidase | Ezetimibe Glucuronide + H2O => Ezetimibe + D-glucuronate | cytosol | - | 1116130.3.2104_56.peg | -
Cytosine Deaminase (5-Fluorocytosine) | 5-Fluorocytosine + H2O + H+ => 5-Fluorouracil + Ammonium | cytosol | - | 1116130.3.755.peg | -
Cytosine Deaminase (5-Fluorocytosine), periplasmatic | 5-Fluorocytosine + H2O + H+ => 5-Fluorouracil + Ammonium | periplasm | - | - | -
fluvstatin-glucuronide beta-glucuronidase | fluvstatin-glucuronide + H2O => fluvastatin + D-glucuronate | cytosol | - | 1116130.3.2104_56.peg | -
des-isopropyl-dihydro-fluvastatin-tetranor-glucuronide beta-glucuronidase | des-isopropyl-dihydro-fluvastatin-tetranor-glucuronide + H2O => des-isopropyl-dihydro-fluvastatin-tetranor + D-glucuronate | cytosol | - | 1116130.3.2104_56.peg | -
Galantamine Glucuronide beta-glucuronidase | Galantamine Glucuronide + H2O => D-glucuronate + Galantamine | cytosol | - | 1116130.3.2104_56.peg | -
Gemfibrozil 1-O-Beta-Glucuronide beta-glucuronidase | Gemfibrozil 1-O-Beta-Glucuronide + H2O => D-glucuronate + Gemfibrozil + H+ | cytosol | - | 1116130.3.2104_56.peg | -
M3 Glucuronide beta-glucuronidase | M3 Glucuronide + H2O => D-glucuronate + Gemfibrozil M3 (Benzoic Acid Metabolite) + H+ | cytosol | - | 1116130.3.2104_56.peg | -
M2 Glucuronide beta-glucuronidase | M2 Glucuronide + H2O => D-glucuronate + Gemfibrozil M2 (Benzyl Alcohol Metabolite) + H+ | cytosol | - | 1116130.3.2104_56.peg | -
M1 Glucuronide beta-glucuronidase | M1 Glucuronide + H2O => D-glucuronate + Gemfibrozil M1 (4-Ring Hydroxylated Metabolite) + H+ | cytosol | - | 1116130.3.2104_56.peg | -
glucuronide-thiomethyl-acetaminophen conjugate beta-glucuronidase | glucuronide-thiomethyl-acetaminophen conjugate + H2O => D-glucuronate + thiomethyl-conjugate-acetaminophen | cytosol | - | 1116130.3.2104_56.peg | -
H+/K+ Gastric/Non-Gastric P-ATPase And ABC ATPase, periplasmatic | ATP [cytosol] + H2O [cytosol] + potassium [periplasm] => ADP [cytosol] + H+ [periplasm] + potassium [cytosol] + phosphate [cytosol] | several | 3.6.3.10, 3.6.3.12 | - | -
Hesperetin 3 7-Diglucuronide beta-glucuronidase | H2O + Hesperetin 3,7-Diglucuronide => D-glucuronate + Hesperetin 7-O-Glucuronide (Aglycone Of Hesperidin) | cytosol | - | 1116130.3.2104_56.peg | -
Hesperetin 7-O-Glucuronide (Aglycone Of Hesperidin) beta-glucuronidase | H2O + Hesperetin 7-O-Glucuronide (Aglycone Of Hesperidin) => D-glucuronate + Hesperetin | cytosol | - | 1116130.3.2104_56.peg | -
Hesperetin 3 7-Diglucuronide beta-glucuronidase | H2O + Hesperetin 3,7-Diglucuronide => D-glucuronate + Hesperetin 3-O-Glucuronide (Aglycone Of Hesperidin) | cytosol | - | 1116130.3.2104_56.peg | -
Hesperetin 3-O-Glucuronide (Aglycone Of Hesperidin) beta-glucuronidase | H2O + Hesperetin 3-O-Glucuronide (Aglycone Of Hesperidin) => D-glucuronate + Hesperetin | cytosol | - | 1116130.3.2104_56.peg | -
Hesperetin 3-O-Glucuronide 7-Sulfate beta-glucuronidase | H2O + Hesperetin 3-O-Glucuronide 7-Sulfate => D-glucuronate + H+ + Hesperetin 7-O-Sulfate | cytosol | - | 1116130.3.2104_56.peg | -
Hesperetin 7-O-Glucuronide 3-Sulfate beta-glucuronidase | H2O + Hesperetin 7-O-Glucuronide 3-Sulfate => D-glucuronate + H+ + Hesperetin 3-O-Sulfate | cytosol | - | 1116130.3.2104_56.peg | -
ibuprofen acyl glucuronide beta-glucuronidase | H2O + ibuprofen acyl glucuronide => D-glucuronate + H+ + ibuprofen-S | cytosol | - | 1116130.3.2104_56.peg | -
Indomethacin Glucuronide beta-glucuronidase | H2O + Indomethacin Glucuronide => D-glucuronate + H+ + Indomethacin | cytosol | - | 1116130.3.2104_56.peg | -
Indanyl Glucuronide M1 beta-glucuronidase | H2O + Indanyl Glucuronide M1 => D-glucuronate + H+ + Indinavir | cytosol | - | 1116130.3.2104_56.peg | -
5-aminosalicylic acid acetylation | Acetyl-CoA + Isoniazid <=> N-Acetylisoniazid + CoA | cytosol | - | 1116130.3.1944_48.peg | -
Isosorbide 5-Mononitrate 2-Beta-D-Glucuronide beta-glucuronidase | H2O + Isosorbide 5-Mononitrate 2-Beta-D-Glucuronide => D-glucuronate + Isosorbide 5-Mononitrate | cytosol | - | 1116130.3.2104_56.peg | -
Ketoprofen Glucuronide beta-glucuronidase | H2O + Ketoprofen Glucuronide => D-glucuronate + H+ + Ketoprofen (2-(3-Benzoylphenyl)Propionic Acid) | cytosol | - | 1116130.3.2104_56.peg | -
Losartan-N1-glucuronide beta-glucuronidase | H2O + Losartan-N1-glucuronide => D-glucuronate + H+ + Losartan | cytosol | - | 1116130.3.2104_56.peg | -
Losartan-M4 (glucuronide derivative) beta-glucuronidase | H2O + Losartan-M4 (glucuronide derivative) => D-glucuronate + H+ + Losartan-E3174/ losartan-M6 | cytosol | - | 1116130.3.2104_56.peg | -
Losartan-N2-glucuronide / Losartan-M7 beta-glucuronidase | H2O + Losartan-N2-glucuronide / Losartan-M7 => D-glucuronate + H+ + Losartan | cytosol | - | 1116130.3.2104_56.peg | -
Midazolam-glucuronide beta-glucuronidase | H2O + Midazolam-Glucuronide => D-glucuronate + H+ + Midazolam | cytosol | - | 1116130.3.2104_56.peg | -
Midazolam Glucuronide beta-glucuronidase | H2O + Midazolam Glucuronide => D-glucuronate + Midazolam | cytosol | - | 1116130.3.2104_56.peg | -
Misonidazole Glucuronide beta-glucuronidase | H2O + Misonidazole Glucuronide => D-glucuronate + Misonidazole | cytosol | - | 1116130.3.2104_56.peg | -
Morphine 3-Glucuronide beta-glucuronidase | H2O + Morphine 3-Glucuronide => D-glucuronate + H+ + Morphine | cytosol | - | 1116130.3.2104_56.peg | -
Morphine 6-Glucuronide beta-glucuronidase | H2O + Morphine 6-Glucuronide => D-glucuronate + H+ + Morphine | cytosol | - | 1116130.3.2104_56.peg | -
Metronidazole Beta-D-Glucuronide beta-glucuronidase | H2O + Metronidazole Beta-D-Glucuronide => D-glucuronate + Metronidazole | cytosol | - | 1116130.3.2104_56.peg | -
Nisoldipine (M5) Glucuronide beta-glucuronidase | H2O + Nisoldipine (M5) Glucuronide => D-glucuronate + H+ + Nisoldipine (M5) | cytosol | - | 1116130.3.2104_56.peg | -
Norverapamil Glucuronide beta-glucuronidase | H2O + H+ + Norverapamil Glucuronide => D-glucuronate + Norverapamil | cytosol | - | 1116130.3.2104_56.peg | -
beta-glucuronidase reaction product export Norverapamil, periplasmatic | Norverapamil [cytosol] => Norverapamil [periplasm] | several | - | - | -
Nitrazepam Microbiota nitroreduction, periplasmatic | 3 H+ [periplasm] + 3 NADPH [cytosol] + Nitrazepam, Benzalin, Neozepam [periplasm] <=> 7-Amino Nitrozepam [periplasm] + 2 H2O [periplasm] + 3 NADP+ [cytosol] | several | - | - | -
N-Hydroxylated Phenacetin Glucuronide beta-glucuronidase | N-Hydroxylated Phenacetin Glucuronide + H2O => N-Hydroxylated Phenacetin + D-glucuronate | cytosol | - | 1116130.3.2104_56.peg | -
O-Desmethylepigalantamine Glucuronide beta-glucuronidase | H2O + O-Desmethylepigalantamine Glucuronide => D-glucuronate + O-Desmethylepigalantamine | cytosol | - | 1116130.3.2104_56.peg | -
O-Desmethylgalantamine Glucuronide beta-glucuronidase | H2O + O-Desmethylgalantamine Glucuronide => D-glucuronate + O-Desmethylgalantamine | cytosol | - | 1116130.3.2104_56.peg | -
Etravarine Monohydroxylated Glucuronide (M7) beta-glucuronidase | H2O + Etravarine Monohydroxylated Glucuronide (M7) => D-glucuronate + H+ + Etravarine Monohydroxylated (M1, M2, M3) | cytosol | - | 1116130.3.2104_56.peg | -
Phenobarbital O-Glucuronide beta-glucuronidase | H2O + Phenobarbital O-Glucuronide => D-glucuronate + P-Hydroxyphenobarbital | cytosol | - | 1116130.3.2104_56.peg | -
3-(3-Hydroxyphenyl)Propionate Glucuronide beta-glucuronidase | H2O + 3-(3-Hydroxyphenyl)Propionate Glucuronide => D-glucuronate + p-hydroxyphenylpropionic acid | cytosol | - | 1116130.3.2104_56.peg | -
Phenacetin Glucuronide beta-glucuronidase | H2O + Phenacetin Glucuronide => N-Hydroxylated Phenacetin + D-glucuronate | cytosol | - | 1116130.3.2104_56.peg | -
Probenecid Acyl Beta-D-Glucuronide beta-glucuronidase | H2O + Probenecid Acyl Beta-D-Glucuronide => D-glucuronate + H+ + Probenecid | cytosol | - | 1116130.3.2104_56.peg | -
Prontosil Glucuronide beta-glucuronidase | H2O + Prontosil Glucuronide => D-glucuronate + Prontosil | cytosol | - | 1116130.3.2104_56.peg | -
Propranolol Glucuronide beta-glucuronidase | H2O + Propranolol Glucuronide => D-glucuronate + Propranolol | cytosol | - | 1116130.3.2104_56.peg | -
Paroxetine Mii Glucuronide beta-glucuronidase | H2O + Paroxetine Mii Glucuronide => D-glucuronate + H+ + Paroxetine Mii | cytosol | - | 1116130.3.2104_56.peg | -
Paroxetine Mi Glucuronide beta-glucuronidase | H2O + Paroxetine Mi Glucuronide => D-glucuronate + H+ + Paroxetine Mi | cytosol | - | 1116130.3.2104_56.peg | -
pitavastatin-glucuronide beta-glucuronidase | 2 H2O + pitavastatin-glucuronide => 2 D-glucuronate + 2 H+ + pitavastatin | cytosol | - | 1116130.3.2104_56.peg | -
pravastatin glucuronide beta-glucuronidase | H2O + pravastatin glucuronide => D-glucuronate + pravastatin | cytosol | - | 1116130.3.2104_56.peg | -
Lactam N-Glucuronide Of R406 beta-glucuronidase | H2O + Lactam N-Glucuronide Of R406 => D-glucuronate + H+ + R406 | cytosol | - | 1116130.3.2104_56.peg | -
Glucuronide R529 beta-glucuronidase | H2O + Glucuronide R529 => D-glucuronate + H+ + R529 | cytosol | - | 1116130.3.2104_56.peg | -
Regorafenib-glucuronide beta-glucuronidase | H2O + regorafenib-N-ß-glucuronide => D-glucuronate + H+ + Regorafenib | cytosol | - | 1116130.3.2104_56.peg | -
Repaglinide Acyl-Beta-D-Glucuronide beta-glucuronidase | H2O + Repaglinide Acyl-Beta-D-Glucuronide => D-glucuronate + H+ + Repaglinide | cytosol | - | 1116130.3.2104_56.peg | -
SKF 104557 Carbamyl Glucuronide beta-glucuronidase | H2O + SKF 104557 Carbamyl Glucuronide => CO2 + D-glucuronate + H+ + SKF 104557 (N-Despropyl Ropinirole) | cytosol | - | 1116130.3.2104_56.peg | -
SKF 96990 Glucuronide beta-glucuronidase | H2O + SKF 96990 Glucuronide => D-glucuronate + SKF 96990 | cytosol | - | 1116130.3.2104_56.peg | -
SKF 89124 Glucuronide beta-glucuronidase | H2O + SKF 89124 Glucuronide => D-glucuronate + Hydroxy Ropinirole | cytosol | - | 1116130.3.2104_56.peg | -
rosuvastatin-glucuronide beta-glucuronidase | 2 H2O + rosuvastatin-glucuronide => 2 D-glucuronate + 2 H+ + rosuvastatin | cytosol | - | 1116130.3.2104_56.peg | -
R-6-Hydroxywarfarin Glucuronate beta-glucuronidase | R-6-Hydroxywarfarin Glucuronate + H2O => R-6-Hydroxywarfarin + D-glucuronate + 2 H+ | cytosol | - | 1116130.3.2104_56.peg | -
R-7-Hydroxy Warfarin Glucuronate beta-glucuronidase | R-7-Hydroxy Warfarin Glucuronate + H2O => R-7-Hydroxywarfarin + D-glucuronate + 2 H+ | cytosol | - | 1116130.3.2104_56.peg | -
R-8-Hydroxywarfarin Glucuronate beta-glucuronidase | R-8-Hydroxywarfarin Glucuronate + H2O => R-8-Hydroxywarfarin + D-glucuronate + 2 H+ | cytosol | - | 1116130.3.2104_56.peg | -
SCH 488128 beta-glucuronidase | H2O + SCH 488128 => Ezetimibe + D-glucuronate | cytosol | - | 1116130.3.2104_56.peg | -
SCH 57871 Glucuronide beta-glucuronidase | H2O + SCH 57871 Glucuronide => D-glucuronate + SCH 57871 | cytosol | - | 1116130.3.2104_56.peg | -
Selenate reductase (2-demethylmenaquinone), periplasmatic | 2-Demethylmenaquinol 8 [cytosol] + selenate [periplasm] => 2-Demethylmenaquinone 8 [cytosol] + H2O [periplasm] + selenite [periplasm] | several | - | - | -
Selenate reductase (Menaquinol), periplasmatic | Menaquinol 8 [cytosol] + selenate [periplasm] => H2O [periplasm] + Menaquinone 8 [cytosol] + selenite [periplasm] | several | - | - | -
Nw 1689 Acyl Glucuronide beta-glucuronidase | H2O + Nw 1689 Acyl Glucuronide => D-glucuronate + H+ + Nw 1689 (N-Dealkylated Safinamide) | cytosol | - | 1116130.3.2104_56.peg | -
Sulfathiazole Glucuronide beta-glucuronidase | H2O + Sulfathiazole Glucuronide => D-glucuronate + Sulfathiazole | cytosol | - | 1116130.3.2104_56.peg | -
simvastatin-acyl-glucuronide beta-glucuronidase | H2O + simvastatin-acyl-glucuronide => D-glucuronate + H+ + simvastatin dihydroxy acid form | cytosol | - | 1116130.3.2104_56.peg | -
2-Sulfamoylacetylphenol Glucuronide beta-glucuronidase | H2O + 2-Sulfamoylacetylphenol Glucuronide => D-glucuronate + H+ + 2-Sulfamoylacetylphenol | cytosol | - | 1116130.3.2104_56.peg | -
SN38 glucuronide beta-glucuronidase | H2O + SN38 glucuronide => D-glucuronate + H+ + SN-38 | cytosol | - | 1116130.3.2104_56.peg | -
Sulfinpyrazone Glucuronide beta-glucuronidase | H2O + Sulfinpyrazone Glucuronide => D-glucuronate + Sulfinpyrazone | cytosol | - | 1116130.3.2104_56.peg | -
Sulfinpyrazone Sulfone Glucuronide beta-glucuronidase | H2O + Sulfinpyrazone Sulfone Glucuronide => D-glucuronate + Sulfinpyrazone Sulfone | cytosol | - | 1116130.3.2104_56.peg | -
Sitagliptin M3 (Ether Glucuronide Conjugate Of A Hydroxylated Derivative) beta-glucuronidase | H2O + Sitagliptin M3 (Ether Glucuronide Conjugate Of A Hydroxylated Derivative) => D-glucuronate + Sitagliptin | cytosol | - | 1116130.3.2104_56.peg | -
Sitagliptin M4 (N-Carbomyl Glucuronide Conjugate) beta-glucuronidase | H2O + H+ + Sitagliptin M4 (N-Carbomyl Glucuronide Conjugate) => CO2 + D-glucuronate + Sitagliptin | cytosol | - | 1116130.3.2104_56.peg | -
S-4-Hydroxywarfarin Glucuronate beta-glucuronidase | S-4-Hydroxywarfarin Glucuronate + H2O => S-4-Hydroxywarfarin + D-glucuronate + 2 H+ | cytosol | - | 1116130.3.2104_56.peg | -
S-6-Hydroxywarfarin Glucuronate beta-glucuronidase | S-6-Hydroxywarfarin Glucuronate + H2O => S-6-Hydroxywarfarin + D-glucuronate + 2 H+ | cytosol | - | 1116130.3.2104_56.peg | -
N-(2-Methyl-3-Chlorophenyl)-Anthranilic Acid beta-glucuronidase | H2O + N-(2-Methyl-3-Chlorophenyl)-Anthranilic Acid => D-glucuronate + H+ + Tolfenamic Acid | cytosol | - | 1116130.3.2104_56.peg | -
Troglitazone Glucuronide beta-glucuronidase | H2O + Troglitazone Glucuronide => D-glucuronate + Troglitazone | cytosol | - | 1116130.3.2104_56.peg | -
NAD(P) transhydrogenase, periplasmatic | 2 H+ [periplasm] + NADH [cytosol] + NADP+ [cytosol] => 2 H+ [cytosol] + NAD+ [cytosol] + NADPH [cytosol] | several | 1.6.1.1 | - | -
N-(2-Hydroxymethyl-3-Chlorophenyl)-Anthranilic Acid beta-glucuronidase | H2O + N-(2-Hydroxymethyl-3-Chlorophenyl)-Anthranilic Acid => D-glucuronate + H+ + Tolfenamic Acid 2 | cytosol | - | 1116130.3.2104_56.peg | -
N-(2-Hydroxymethyl-3-Chloro-4-Hydroxyphenyl)-Anthranilic Acid beta-glucuronidase | H2O + N-(2-Hydroxymethyl-3-Chloro-4-Hydroxyphenyl)-Anthranilic Acid => D-glucuronate + H+ + Tolfenamic Acid 2A | cytosol | - | 1116130.3.2104_56.peg | -
N-(2-Formyl-3-Chlorophenyl) Anthranilic Acid beta-glucuronidase | H2O + N-(2-Formyl-3-Chlorophenyl) Anthranilic Acid => D-glucuronate + H+ + Tolfenamic Acid 3 | cytosol | - | 1116130.3.2104_56.peg | -
Tolfenamic Acid M4A beta-glucuronidase | H2O + Tolfenamic Acid M4A => D-glucuronate + H+ + Tolfenamic Acid 1A | cytosol | - | 1116130.3.2104_56.peg | -
N-(2-Methyl-3- Chloro-4-Hydroxyphenyl)-Anthranilic Acid beta-glucuronidase | H2O + N-(2-Methyl-3- Chloro-4-Hydroxyphenyl)-Anthranilic Acid => D-glucuronate + H+ + Tolfenamic Acid 1A | cytosol | - | 1116130.3.2104_56.peg | -
Tolfenamic Acid M5A beta-glucuronidase | H2O + Tolfenamic Acid M5A => D-glucuronate + Tolfenamic Acid 1B | cytosol | - | 1116130.3.2104_56.peg | -
Tolfenamic Acid M5B beta-glucuronidase | H2O + Tolfenamic Acid M5B => D-glucuronate + N-(2-Methyl-3-Chloro-5-Hydroxyphenyl)-Anthranilic Acid | cytosol | - | 1116130.3.2104_56.peg | -
N-(2-Methyl-3-Chloro-5-Hydroxyphenyl)-Anthranilic Acid beta-glucuronidase | H2O + N-(2-Methyl-3-Chloro-5-Hydroxyphenyl)-Anthranilic Acid => D-glucuronate + H+ + Tolfenamic Acid 1B | cytosol | - | 1116130.3.2104_56.peg | -
N-(2-Carboxy-3-Chlorophenyl)-Anthranilic Acid beta-glucuronidase | H2O + N-(2-Carboxy-3-Chlorophenyl)-Anthranilic Acid => D-glucuronate + H+ + Tolfenamic Acid 4 | cytosol | - | 1116130.3.2104_56.peg | -
N-(2-Methyl-3-Chloro-4-Metoxyphenyl)-Anthranilic Acid beta-glucuronidase | H2O + N-(2-Methyl-3-Chloro-4-Metoxyphenyl)-Anthranilic Acid => D-glucuronate + H+ + Tolfenamic Acid 1X | cytosol | - | 1116130.3.2104_56.peg | -
Telmisartan Glucuronide beta-glucuronidase | H2O + Telmisartan Glucuronide => D-glucuronate + H+ + Telmisartan | cytosol | - | 1116130.3.2104_56.peg | -
Tolcapone N-Acetyl Amino Glucuronide beta-glucuronidase | H2O + Tolcapone N-Acetyl Amino Glucuronide => D-glucuronate + Tolcapone N-Acetyl Amino Metabolite | cytosol | - | 1116130.3.2104_56.peg | -
Tolcapone Amine Glucuronide beta-glucuronidase | H2O + Tolcapone Amine Glucuronide => D-glucuronate + Tolcapone Amine Derivative | cytosol | - | 1116130.3.2104_56.peg | -
Tolcapone 3-Beta-D-Glucuronide beta-glucuronidase | H2O + Tolcapone 3-Beta-D-Glucuronide => D-glucuronate + Tolcapone | cytosol | - | 1116130.3.2104_56.peg | -
Tempol 1-O-Glucuronide And 4-O-Glucoside beta-glucuronidase | H2O + Tempol 1-O-Glucuronide And 4-O-Glucoside => D-glucuronate + H+ + Tempol 4-O-Glucoside | cytosol | - | 1116130.3.2104_56.peg | -
Tempol 4-O-Glucuronide beta-glucuronidase | H2O + Tempol 4-O-Glucuronide => D-glucuronate + H+ + Tempol Hydroxylamine | cytosol | - | 1116130.3.2104_56.peg | -
thiomethyl-sulphoxide-acetaminophen-glucuronide beta-glucuronidase | H2O + thiomethyl-sulphoxide-acetaminophen-glucuronide => D-glucuronate + thiomethyl-sulphoxide-conjugate-acetaminophen | cytosol | - | 1116130.3.2104_56.peg | -
Eltrombopag M3 (Glucuronide Conjugate) beta-glucuronidase | 2 S-Adenosyl-L-homocysteine + Eltrombopag M3 (Glucuronide Conjugate) + 4 H+ + 2 NADH => 2 S-Adenosyl-L-methionine + D-glucuronate + 2 NAD+ + Sb-611855 (Intermediate Of M3) | cytosol | - | 1116130.3.2104_56.peg | -
glucuronide-conjugate of 3-methoxy-acetaminophen beta-glucuronidase | S-Adenosyl-L-methionine + glucuronide-conjugate of 3-methoxy-acetaminophen + H2O => 3-methoxy-acetaminophen + S-Adenosyl-L-homocysteine + D-glucuronate + H+ | cytosol | - | 1116130.3.2104_56.peg | -